Xenobiotics metabolism in Streptococcus sanguinis SK1059
Subsystem of AGORA2 Streptococcus sanguinis SK1059, a genome-scale metabolic model of Streptococcus sanguinis SK1059, version 2.01. It holds 33 reactions and 30 genes.

1. alcophosphamide:NAD+ oxidoreductase
   Aldophosphamide + proton + Nicotinamide adenine dinucleotide - reduced <-> Alcophosphamide + Nicotinamide adenine dinucleotide  (cytosol)
   Genes: HMPREF9396_RS04570 or HMPREF9396_RS06445 or HMPREF9396_RS08620 or HMPREF9396_RS09265 or WP_002896393.1

2. 2-carboxybenzaldehyde dehydrogenase
   Water + Nicotinamide adenine dinucleotide + o-Formylbenzoic acid <-> 2 proton + Nicotinamide adenine dinucleotide - reduced + Phthalate  (cytosol)
   Genes: HMPREF9396_RS03260 or WP_002924649.1

3. 2-Hydroxy-6-oxo-6-(2-carboxyphenyl)-hexa-2,4-dienoate hydrolase
   2-Hydroxy-6-oxo-6-(2-carboxyphenyl)-hexa-2,4-dienoate + Water <-> proton + 2-Oxopent-4-enoate + Phthalate  (cytosol)
   Genes: HMPREF9396_RS06665

4. 2-Hydroxy-6-oxo-(2-aminophenyl)-hexa-2,4-dienoate benzoylhydrolase
   2-Hydroxy-6-oxo-(2-aminophenyl)-hexa-2,4-dienoate + Water <-> anthranilate + proton + 2-Oxopent-4-enoate  (cytosol)
   Genes: HMPREF9396_RS06665

5. 2-Hydroxy-6-oxo-octa-2,4-dienoate acylhydrolase
   2-Hydroxy-6-oxo-octa-2,4-dienoate + Water <-> proton + 2-Oxopent-4-enoate + Propionate  (cytosol)
   Genes: HMPREF9396_RS06665

6. cis-3-Chloro-2-propene-1-ol:NAD+ oxidoreductase
   cis-3-Chloro-2-propene-1-ol + Nicotinamide adenine dinucleotide <-> cis-3-Chloroallyl aldehyde + proton + Nicotinamide adenine dinucleotide - reduced  (cytosol)
   Genes: HMPREF9396_RS08620 or HMPREF9396_RS06445 or HMPREF9396_RS04570 or HMPREF9396_RS09265 or WP_002896393.1

7. Cyromazine hydrolase
   Cyclopropylmelamine + Water + proton <-> N-Cyclopropylammeline + Ammonium  (cytosol)
   Genes: HMPREF9396_RS01540

8. N-Cyclopropylammeline Hydrolase
   N-Cyclopropylammeline + Water + proton <-> N-Cyclopropylammelide + Ammonium  (cytosol)
   Genes: HMPREF9396_RS01540

9. N-Cyclopropylammelide Hydrolase
   N-Cyclopropylammelide + Water + proton <-> Cyanuric acid + Cyclopropylamine  (cytosol)
   Genes: HMPREF9396_RS01540

10. Dichloromethane chloride-lyase (chloride-hydrolysing)
   Dichloromethane + Water <-> 2 Hydrochloric Acid + formaldehyde  (cytosol)
   Genes: HMPREF9396_RS03170 or WP_032908296.1

11. formaldehyde:NAD+ oxidoreductase (mycothiol-formylating)
   formaldehyde + Mycothiol + Nicotinamide adenine dinucleotide <-> proton + Nicotinamide adenine dinucleotide - reduced + S-Formylmycothiol  (cytosol)
   Genes: HMPREF9396_RS03260 or WP_002924649.1

12. 5,6-dihydro-5-fluorouracil amidohydrolase
   5,6-Dihydro-5-fluorouracil + Water <-> alpha-Fluoro-beta-ureidopropionic acid + proton  (cytosol)
   Genes: HMPREF9396_RS02385 or HMPREF9396_RS09580 or HMPREF9396_RS09585 or HMPREF9396_RS02370 or HMPREF9396_RS02380 or HMPREF9396_RS01805 or HMPREF9396_RS05530

13. 5-deoxy-5-fluorocytidine aminohydrolase
   5-Deoxy-5-fluorocytidine + Water + proton <-> 5-Deoxy-5-fluorouridine + Ammonium  (cytosol)
   Genes: HMPREF9396_RS05800

14. 5-fluorouridine monophosphate:diphosphate phospho-alpha-D-ribosyl-transferase
   5-Fluorouracil + proton + 5-Phospho-alpha-D-ribose 1-diphosphate <-> 5-Fluorouridine monophosphate + Diphosphate  (cytosol)
   Genes: purF or HMPREF9396_RS08785

15. Trichloroethanol:NAD+ Oxidoreductase, EC 1.1.1.1
   Chloral Hydrate + proton + Nicotinamide adenine dinucleotide - reduced -> Trichloroethanol + Water + Nicotinamide adenine dinucleotide  (cytosol)
   Genes: WP_002896393.1 or HMPREF9396_RS09265 or HMPREF9396_RS04570 or HMPREF9396_RS06445 or HMPREF9396_RS08620

16. 4-Hydroxymethylsalicylaldehyde: NAD+ Oxidoreductase
   2-Hydroxy-4-hydroxymethyl-benzaldehyde + Water + Nicotinamide adenine dinucleotide <-> 4-Hydroxymethylsalicylate + 2 proton + Nicotinamide adenine dinucleotide - reduced  (cytosol)
   Genes: HMPREF9396_RS03260 or WP_002924649.1

17. 1-Hydroxy-2-naphthaldehyde: NAD+ Oxidoreductase
   1-Hydroxy-2-naphthaldehyde + Water + Nicotinamide adenine dinucleotide <-> 1-Hydroxy-2-naphthoate + 2 proton + Nicotinamide adenine dinucleotide - reduced  (cytosol)
   Genes: WP_002924649.1 or HMPREF9396_RS03260

18. 4-hydroxy-5-phenyltetrahydro-1,3-oxazin-2-one:NAD+ oxidoreductase
   4-Hydroxy-5-phenyltetrahydro-1,3-oxazin-2-one + Nicotinamide adenine dinucleotide <-> 5-Phenyl-1,3-oxazinane-2,4-dione + proton + Nicotinamide adenine dinucleotide - reduced  (cytosol)
   Genes: HMPREF9396_RS09265 or WP_002896393.1 or HMPREF9396_RS04570 or HMPREF9396_RS06445 or HMPREF9396_RS08620

19. 4-Isopropenyl-2-oxy-cyclohexanecarboxyl-CoA Hydrolase
   4-Isopropenyl-2-ketocyclohexane-1-carboxyl-CoA + Water <-> 3-Isopropenylpimelyl-CoA + proton  (cytosol)
   Genes: HMPREF9396_RS06665

20. ATP:kanamycin 3-O-phosphotransferase
   ATP + Kanamycin A <-> ADP + Kanamycin 3-phosphate  (cytosol)
   Genes: HMPREF9396_RS00030

21. ATP:5-methyldeoxycytidine-5-phosphate phosphotransferase
   ATP + Deoxy-5-methylcytidylate <-> 5-Methyldeoxycytidine diphosphate + ADP  (cytosol)
   Genes: pyrH

22. 3-Methylsalicylaldehyde: NAD+ Oxidoreductase
   Water + 2-Hydroxy-3-methylbenzaldehyde + Nicotinamide adenine dinucleotide <-> 3-Methylsalicylate + 2 proton + Nicotinamide adenine dinucleotide - reduced  (cytosol)
   Genes: HMPREF9396_RS03260 or WP_002924649.1

23. 1-Naphthaldehyde: NAD+ Oxidoreductase
   1-Naphthaldehyde + Water + Nicotinamide adenine dinucleotide <-> alpha-Naphthoic acid + 2 proton + Nicotinamide adenine dinucleotide - reduced  (cytosol)
   Genes: HMPREF9396_RS03260 or WP_002924649.1

24. 2-Naphthaldehyde: NAD+ Oxidoreductase
   2-Naphthaldehyde + Water + Nicotinamide adenine dinucleotide <-> beta-Naphthoic acid + 2 proton + Nicotinamide adenine dinucleotide - reduced  (cytosol)
   Genes: HMPREF9396_RS03260 or WP_002924649.1

25. 6-oxocyclohex-1-ene-1-carbonyl-CoA hydrolase (decyclizing)
   6-Ketoxycyclohex-1-ene-1-carboxyl-CoA + 2 Water <-> 3-Hydroxypimelyl-CoA + proton  (cytosol)
   Genes: HMPREF9396_RS06665

26. 6-Oxo-2-hydroxy-7-(4-chlorophenyl)-3,8,8-trichloroocta-2E,4E,7E-trienoate hydrolase
   6-Oxo-2-hydroxy-7-(4-chlorophenyl)-3,8,8-trichloroocta-2E,4E,7E- trienoate + Water <-> 2-(4-Chlorophenyl)-3,3-dichloropropenoate + proton + 2-Hydroxy-3-chloropenta-2,4-dienoate  (cytosol)
   Genes: HMPREF9396_RS06665

27. Penicillin hydrolase
   Water + Penicillin <-> proton + Penicilloic acid  (cytosol)
   Genes: HMPREF9396_RS02385 or HMPREF9396_RS09580 or HMPREF9396_RS02370 or HMPREF9396_RS09585 or HMPREF9396_RS02380 or HMPREF9396_RS01805 or HMPREF9396_RS05530

28. Penicillin G Hydrolase
   Water + Penicillin G -> Benzylpenicilloic acid + proton  (cytosol)
   Genes: HMPREF9396_RS02385 or HMPREF9396_RS09580 or HMPREF9396_RS09585 or HMPREF9396_RS02370 or HMPREF9396_RS02380 or HMPREF9396_RS01805 or HMPREF9396_RS05530

29. 2-phenyl-1,3-propanediol monocarbamate:NAD+ oxidoreductase
   2-Phenyl-1,3-propanediol monocarbamate + Nicotinamide adenine dinucleotide <-> 3-Carbamoyl-2-phenylpropionaldehyde + proton + Nicotinamide adenine dinucleotide - reduced  (cytosol)
   Genes: HMPREF9396_RS04570 or HMPREF9396_RS06445 or HMPREF9396_RS08620 or HMPREF9396_RS09265 or WP_002896393.1

30. Styrene-oxide isomerase
   Styrene oxide <-> phenylacetaldehyde  (cytosol)
   Genes: DQM63_RS02350 or WP_002922172.1

31. trans-3-Chloro-2-propene-1-ol:NAD+ oxidoreductase
   Nicotinamide adenine dinucleotide + trans-3-Chloro-2-propene-1-ol <-> proton + Nicotinamide adenine dinucleotide - reduced + trans-3-Chloroallyl aldehyde  (cytosol)
   Genes: HMPREF9396_RS04570 or HMPREF9396_RS06445 or HMPREF9396_RS08620 or WP_002896393.1 or HMPREF9396_RS09265

32. 6-thioinosine 5-monophosphate:NAD+ oxidoreductase
   6-Thioinosine 5-monophosphate + Water + Nicotinamide adenine dinucleotide <-> 6-Thioxanthine 5-monophosphate + proton + Nicotinamide adenine dinucleotide - reduced  (cytosol)
   Genes: WP_032908038.1

33. ATP:viomycin O-phosphotransferase
   ATP + Viomycin <-> ADP + proton + O-Phosphoviomycin  (cytosol)
   Genes: DQM63_RS07190 or WP_002926040.1 or WP_002925417.1 or HMPREF9396_RS01005

Genes: HMPREF9396_RS04570, HMPREF9396_RS06445, HMPREF9396_RS08620, HMPREF9396_RS09265, WP_002896393.1, HMPREF9396_RS03260, WP_002924649.1, HMPREF9396_RS01540, HMPREF9396_RS03170, WP_032908296.1, HMPREF9396_RS02385, HMPREF9396_RS09580, HMPREF9396_RS09585, HMPREF9396_RS02370, HMPREF9396_RS02380, HMPREF9396_RS01805, HMPREF9396_RS05530, HMPREF9396_RS05800, purF, HMPREF9396_RS08785, HMPREF9396_RS06665, HMPREF9396_RS00030, pyrH, DQM63_RS02350, WP_002922172.1, WP_032908038.1, DQM63_RS07190, WP_002926040.1, WP_002925417.1, HMPREF9396_RS01005